Purine metabolism in Lacticaseibacillus casei LOCK919
Subsystem of Lactobacillus casei LOCK919 (Tjmoutinho/Lactobacillus), a genome-scale metabolic model of Lacticaseibacillus casei LOCK919. It holds 52 reactions and 42 genes.
The model file names no subsystems; reactions are grouped by the subsystem or pathway that their identifiers have in BiGG, VMH, KEGG or MetaCyc, so a group may be only a fragment of its pathway.

reaction | equation | compartment | EC | gene rule | PMID
rxn00062_c: ATP phosphohydrolase (protein-secreting) | H2O + ATP -> ADP + Phosphate + H+ | cytosol | 3.6.1.15, 3.6.1.3, 3.6.1.5 | 1318635_._3_._peg_._2089 or 1318635_._3_._peg_._2783 | -
rxn00242_c: guanosine-3',5'-bis(diphosphate) 3'-diphosphohydrolase | H2O + Guanosine 3',5'-bis(diphosphate) -> PPi + GDP | cytosol | 3.1.7.2 | 1318635_._3_._peg_._1663 | -
rxn00097_c: ATP:AMP phosphotransferase | ATP + AMP + H+ <-> 2 ADP | cytosol | 2.7.4.3 | 1318635_._3_._peg_._2649 | -
rxn05234_c: 2'-Deoxyguanosine 5'-triphosphate:oxydized-thioredoxin 2'-oxidoreductase | GTP + trdrd -> H2O + dGTP + trdox | cytosol | 1.17.4.2 | 1318635_._3_._peg_._137 | -
rxn01353_c: ATP:dGDP phosphotransferase | ATP + dGDP <-> ADP + dGTP | cytosol | 2.7.4.6 | 1318635_._3_._peg_._848 | -
rxn01444_c: ATP:deoxyguanosine 5'-phosphotransferase | ATP + Deoxyguanosine <-> ADP + H+ + dGMP | cytosol | 2.7.1.113 | (1318635_._3_._peg_._1340 and 1318635_._3_._peg_._1340) or 1318635_._3_._peg_._1340 | -
rxn01509_c: ATP:(d)GMP phosphotransferase | ATP + H+ + dGMP <-> ADP + dGDP | cytosol | 2.7.4.12, 2.7.4.8 | 1318635_._3_._peg_._1754 or 1318635_._3_._peg_._1754 | -
rxn00790_c: 5-phosphoribosylamine:diphosphate phospho-alpha-D-ribosyltransferase (glutamate-amidating) | H2O + L-Glutamine + PRPP -> PPi + L-Glutamate + H+ + 5-Phosphoribosylamine | cytosol | 2.4.2.14 | 1318635_._3_._peg_._1875 or 1318635_._3_._peg_._84 | -
rxn02895_c: 5-Phospho-D-ribosylamine:glycine ligase (ADP-forming) | ATP + Glycine + 5-Phosphoribosylamine -> ADP + Phosphate + H+ + GAR | cytosol | 6.3.4.13 | 1318635_._3_._peg_._1871 | -
rxn03004_c: 10-Formyltetrahydrofolate:5'-phosphoribosylglycinamide formyltransferase | 10-Formyltetrahydrofolate + GAR <-> H+ + Tetrahydrofolate + N-Formyl-GAR | cytosol | 2.1.2.2 | 1318635_._3_._peg_._1873 or 1318635_._3_._peg_._1873 | -
rxn03137_c: 10-Formyltetrahydrofolate:5'-phosphoribosyl-5-amino-4-imidazolecarboxamide formyltransferase | 10-Formyltetrahydrofolate + AICAR <-> Tetrahydrofolate + FAICAR | cytosol | 2.1.2.3 | 1318635_._3_._peg_._1872 and 1318635_._3_._peg_._1872 | -
rxn00832_c: IMP 1,2-hydrolase (decyclizing) | H2O + IMP <-> FAICAR | cytosol | 2.1.2.3, 3.5.4.10 | 1318635_._3_._peg_._1872 and 1318635_._3_._peg_._1872 | -
rxn03084_c: 5'-Phosphoribosylformylglycinamide:L-glutamine amido-ligase (ADP-forming) | H2O + ATP + L-Glutamine + N-Formyl-GAR -> ADP + Phosphate + L-Glutamate + H+ + 5'-Phosphoribosylformylglycinamidine | cytosol | 6.3.5.3 | 1318635_._3_._peg_._1876 and 1318635_._3_._peg_._1877 and 1318635_._3_._peg_._1878 | -
rxn02937_c: 2-(Formamido)-N1-(5-phosphoribosyl)acetamidine cyclo-ligase (ADP-forming) | ATP + 5'-Phosphoribosylformylglycinamidine <-> ADP + Phosphate + H+ + AIR | cytosol | 6.3.3.1 | 1318635_._3_._peg_._1874 or 1318635_._3_._peg_._1874 | -
rxn00237_c: ATP:GDP phosphotransferase | ATP + GDP <-> ADP + GTP | cytosol | 2.7.4.6 | 1318635_._3_._peg_._848 | -
rxn01548_c: guanosine:phosphate alpha-D-ribosyltransferase | Phosphate + Guanosine <-> Guanine + Ribose 1-phosphate | cytosol | 2.4.2.1, 2.4.2.15 | 1318635_._3_._peg_._291 | -
rxn00915_c: GMP:diphosphate 5-phospho-alpha-D-ribosyltransferase | PRPP + Guanine -> PPi + H+ + GMP | cytosol | 2.4.2.22, 2.4.2.7, 2.4.2.8 | 1318635_._3_._peg_._2689 | -
rxn00837_c: inosine-5'-phosphate:NADP+ oxidoreductase (aminating) | NADPH + 2 H+ + GMP -> NADP + NH3 + IMP | cytosol | 1.6.6.8, 1.7.1.7 | 1318635_._3_._peg_._1018 | -
rxn00838_c: IMP:L-aspartate ligase (GDP-forming) | GTP + L-Aspartate + IMP -> Phosphate + GDP + 2 H+ + Adenylosuccinate | cytosol | 6.3.4.4 | 1318635_._3_._peg_._125 | -
rxn00800_c: N6-(1,2-dicarboxyethyl)AMP AMP-lyase (fumarate-forming) | Adenylosuccinate <-> AMP + Fumarate | cytosol | 4.3.2.2 | 1318635_._3_._peg_._1235 or 1318635_._3_._peg_._1235 | -
rxn03136_c: 1-(5'-Phosphoribosyl)-5-amino-4-(N-succinocarboxamide)-imidazole AMP-lyase | SAICAR <-> H+ + Fumarate + AICAR | cytosol | 4.3.2.2 | 1318635_._3_._peg_._1235 or 1318635_._3_._peg_._1235 | -
rxn00834_c: IMP:NAD+ oxidoreductase | H2O + NAD + IMP <-> NADH + H+ + XMP | cytosol | 1.1.1.205 | 1318635_._3_._peg_._234 | -
rxn00239_c: ATP:GMP phosphotransferase | ATP + H+ + GMP <-> ADP + GDP | cytosol | 2.7.4.8 | 1318635_._3_._peg_._1754 or 1318635_._3_._peg_._1754 | -
rxn01446_c: Deoxyguanosine:orthophosphate ribosyltransferase | Phosphate + Deoxyguanosine <-> Guanine + deoxyribose-1-phosphate | cytosol | 2.4.2.1, 2.4.2.4 | 1318635_._3_._peg_._291 | -
rxn01225_c: Guanine aminohydrolase | H2O + H+ + Guanine -> NH3 + XAN | cytosol | 3.5.4.3 | 1318635_._3_._peg_._1254 or 1318635_._3_._peg_._2328 | -
rxn01544_c: XMP:pyrophosphate phosphoribosyltransferase | PRPP + XAN -> PPi + H+ + XMP | cytosol | 2.4.2.22, 2.4.2.8 | 1318635_._3_._peg_._2689 or 1318635_._3_._peg_._1232 | -
rxn01649_c: Xanthosine:orthophosphate ribosyltransferase | Phosphate + Xanthosine <-> XAN + Ribose 1-phosphate | cytosol | 2.4.2.-, 2.4.2.1 | 1318635_._3_._peg_._291 | -
rxn01358_c: inosine:phosphate alpha-D-ribosyltransferase | Phosphate + Inosine <-> HYXN + Ribose 1-phosphate | cytosol | 2.4.2.1, 2.4.2.15 | 1318635_._3_._peg_._291 | -
rxn00836_c: IMP:diphosphate phospho-D-ribosyltransferase | PRPP + HYXN -> PPi + H+ + IMP | cytosol | 2.4.2.8 | 1318635_._3_._peg_._2689 | -
rxn01985_c: Deoxyinosine:orthophosphate ribosyltransferase | Phosphate + Deoxyinosine <-> HYXN + deoxyribose-1-phosphate | cytosol | 2.4.2.1, 2.4.2.4 | 1318635_._3_._peg_._291 | -
rxn01859_c: Deoxyadenosine:orthophosphate ribosyltransferase | Phosphate + Deoxyadenosine <-> Adenine + deoxyribose-1-phosphate | cytosol | 2.4.2.1 | 1318635_._3_._peg_._291 | -
rxn00139_c: AMP:diphosphate phospho-D-ribosyltransferase | PRPP + Adenine -> PPi + AMP + H+ | cytosol | 2.4.2.7, 2.4.2.8 | 1318635_._3_._peg_._1681 | -
rxn01138_c: Adenosine:phosphate alpha-D-ribosyltransferase | Phosphate + Adenosine <-> Adenine + Ribose 1-phosphate | cytosol | 2.4.2.1 | 1318635_._3_._peg_._291 | -
rxn06205_c: urate-3-ribonucleoside:phosphate D-ribosyltransferase | Phosphate + Urate-3-ribonucleoside <-> Urate + Ribose 1-phosphate | cytosol | 2.4.2.16 | 1318635_._3_._peg_._2327 | -
rxn03147_c: 1-(5-Phosphoribosyl)-5-amino-4-carboxyimidazole:L-aspartate ligase (ADP-forming) | ATP + L-Aspartate + 5'-Phosphoribosyl-4-carboxy-5-aminoimidazole -> ADP + Phosphate + H+ + SAICAR | cytosol | 6.3.2.6 | 1318635_._3_._peg_._1879 or 1318635_._3_._peg_._1874 | -
rxn00515_c: ATP:IDP phosphotransferase | ATP + IDP <-> ADP + ITP | cytosol | 2.7.4.6 | 1318635_._3_._peg_._848 | -
rxn00775_c: ADPribose ribophosphohydrolase | H2O + ADPribose -> AMP + 2 H+ + ribose-5-phosphate | cytosol | 3.6.1.-, 3.6.1.13, 3.6.1.21 | 1318635_._3_._peg_._1424 or 1318635_._3_._peg_._1568 | -
rxn01508_c: ATP:deoxyadenosine 5'-phosphotransferase | ATP + Deoxyadenosine <-> ADP + H+ + dAMP | cytosol | 2.7.1.76 | 1318635_._3_._peg_._1340 and 1318635_._3_._peg_._1340 | -
rxn01127_c: ATP:dAMP phosphotransferase | ATP + H+ + dAMP <-> ADP + dADP | cytosol | 2.7.4.11, 2.7.4.3 | 1318635_._3_._peg_._2649 | -
rxn00839_c: ATP:dADP phosphotransferase | ATP + dADP <-> ADP + dATP | cytosol | 2.7.4.6 | 1318635_._3_._peg_._848 | -
rxn05231_c: 2'-Deoxyadenosine 5'-diphosphate:oxidized-thioredoxin 2'-oxidoreductase | ADP + trdrd -> H2O + dADP + trdox | cytosol | 1.17.4.1 | (1318635_._3_._peg_._1600 or 1318635_._3_._peg_._3115) and (1318635_._3_._peg_._1601 or 1318635_._3_._peg_._3114) and (1318635_._3_._peg_._3113 or 1318635_._3_._peg_._857) | -
rxn00303_c: ATP:GTP 3'-diphosphotransferase | ATP + GTP <-> AMP + 2 H+ + Guanosine 5'-triphosphate,3'-diphosphate | cytosol | 2.7.6.5 | 1318635_._3_._peg_._1663 or 1318635_._3_._peg_._1009 | -
rxn00065_c: ATP diphosphate-lyase (cyclizing; 3',5'-cyclic-AMP-forming) | ATP -> PPi + H+ + cAMP | cytosol | 4.6.1.1 | 1318635_._3_._peg_._1008 or 1318635_._3_._peg_._1008 | -
rxn02521_c: 2',3'-Cyclic AMP 3'-nucleotidohydrolase | H2O + 2',3'-Cyclic AMP -> H+ + 3'-AMP | cytosol | 3.1.4.16 | 1318635_._3_._peg_._1490 | -
rxn03483_c: 2',3'-Cyclic GMP 3'-nucleotidohydrolase | H2O + 2',3'-Cyclic GMP -> H+ + Gp | cytosol | 3.1.4.16 | 1318635_._3_._peg_._1490 | -
rxn00134_c: ATP:adenosine 5'-phosphotransferase | ATP + Adenosine <-> ADP + AMP + H+ | cytosol | 2.7.1.20, 2.7.1.74 | 1318635_._3_._peg_._1831 | -
rxn05233_c: 2'-Deoxyguanosine 5'-diphosphate:oxidized-thioredoxin 2'-oxidoreductase | GDP + trdrd -> H2O + dGDP + trdox | cytosol | 1.17.4.1 | (1318635_._3_._peg_._1600 or 1318635_._3_._peg_._3115) and (1318635_._3_._peg_._1601 or 1318635_._3_._peg_._3114) and (1318635_._3_._peg_._3113 or 1318635_._3_._peg_._857) | -
rxn04453_c: 5-Hydroxyisourate amidohydrolase | H2O + 5-Hydroxyisourate -> H+ + 5-Hydroxy-2-oxo-4-ureido-2,5-dihydro-1H-imidazole-5-carboxylate | cytosol | 3.5.2.17 | 1318635_._3_._peg_._1585 | -
rxn04457_c: rxn04457 | 5-Hydroxy-2-oxo-4-ureido-2,5-dihydro-1H-imidazole-5-carboxylate -> CO2 + (R)-Allantoin | cytosol | - | - | -
rxn01858_c: Deoxyadenosine aminohydrolase | H2O + H+ + Deoxyadenosine -> NH3 + Deoxyinosine | cytosol | 3.5.4.4 | 1318635_._3_._peg_._2328 | -
rxn01137_c: Adenosine aminohydrolase | H2O + H+ + Adenosine -> NH3 + Inosine | cytosol | 3.5.4.4 | 1318635_._3_._peg_._2328 | -
rxn05232_c: 2'-Deoxyadenosine 5'-triphosphate:oxydized-thioredoxin 2'-oxidoreductase | ATP + trdrd -> H2O + dATP + trdox | cytosol | 1.17.4.2 | 1318635_._3_._peg_._137 | -

Genes: 1318635_._3_._peg_._2689, 1318635_._3_._peg_._2089, 1318635_._3_._peg_._2783, 1318635_._3_._peg_._291, 1318635_._3_._peg_._1235, 1318635_._3_._peg_._1663, 1318635_._3_._peg_._1018, 1318635_._3_._peg_._2649, 1318635_._3_._peg_._137, 1318635_._3_._peg_._1340, 1318635_._3_._peg_._1681, 1318635_._3_._peg_._1875, 1318635_._3_._peg_._84, 1318635_._3_._peg_._848, 1318635_._3_._peg_._125, 1318635_._3_._peg_._1754, 1318635_._3_._peg_._1879, 1318635_._3_._peg_._1874, 1318635_._3_._peg_._1232, 1318635_._3_._peg_._1872, 1318635_._3_._peg_._1424, 1318635_._3_._peg_._1568, 1318635_._3_._peg_._1871, 1318635_._3_._peg_._2327, 1318635_._3_._peg_._1600, 1318635_._3_._peg_._3115, 1318635_._3_._peg_._1601, 1318635_._3_._peg_._3114, 1318635_._3_._peg_._3113, 1318635_._3_._peg_._857, 1318635_._3_._peg_._1009, 1318635_._3_._peg_._1008, 1318635_._3_._peg_._1490, 1318635_._3_._peg_._234, 1318635_._3_._peg_._1876, 1318635_._3_._peg_._1877, 1318635_._3_._peg_._1878, 1318635_._3_._peg_._1831, 1318635_._3_._peg_._1585, 1318635_._3_._peg_._1254, 1318635_._3_._peg_._2328, 1318635_._3_._peg_._1873